One subsystem of Latilactobacillus_curvatus_ELA204023__testmultiplegenomes.RAST.fbamodel (TheMEMOLab/SalmonMicrobialGenomeAtlas_SMGA), a genome-scale metabolic model of Latilactobacillus curvatus: 7 reactions and 4 genes.
The model file names no subsystems; reactions are grouped by the subsystem or pathway that their identifiers have in BiGG, VMH, KEGG or MetaCyc, so a group may be only a fragment of its pathway.

reaction | equation | compartment | EC | gene rule | PMID
Creatinine iminohydrolase | H2O + H+ + Creatinine ⇌ NH3 + N-Methylhydantoin | cytosol_0 | 3.5.4.1, 3.5.4.21 | Latilactobacillus_curvatus_ELA204023__testmultiplegenomes.RAST.CDS.1347 | -
L-glutamate 5-semialdehyde dehydratase (spontaneous) | L-Glutamate5-semialdehyde → H2O + H+ + 1-Pyrroline-5-carboxylate | cytosol_0 | - | unknown gene | -
L-Proline:NADP+ 5-oxidoreductase | NADP + L-Proline ⇌ NADPH + 2 H+ + 1-Pyrroline-5-carboxylate | cytosol_0 | 1.5.1.2 | Latilactobacillus_curvatus_ELA204023__testmultiplegenomes.RAST.CDS.1779 | -
L-Proline:NAD+ 5-oxidoreductase | NAD + L-Proline ⇌ NADH + 2 H+ + 1-Pyrroline-5-carboxylate | cytosol_0 | 1.5.1.2 | Latilactobacillus_curvatus_ELA204023__testmultiplegenomes.RAST.CDS.1779 | -
N2-Acetyl-L-ornithine amidohydrolase | H2O + N-Acetylornithine ⇌ Acetate + Ornithine | cytosol_0 | 3.5.1.14, 3.5.1.16 | Latilactobacillus_curvatus_ELA204023__testmultiplegenomes.RAST.CDS.425 | -
N-acetyl-L-citrulline amidohydrolase | H2O + N-Acetyl-L-citrulline ⇌ Acetate + Citrulline | cytosol_0 | 3.5.1.16 | Latilactobacillus_curvatus_ELA204023__testmultiplegenomes.RAST.CDS.425 | -
L ornithine carboxy lyase putrescine forming | Ornithine + H+ → CO2 + Putrescine | cytosol_0 | 4.1.1.17 | Latilactobacillus_curvatus_ELA204023__testmultiplegenomes.RAST.CDS.38 | -

Genes: Latilactobacillus_curvatus_ELA204023__testmultiplegenomes.RAST.CDS.1347, Latilactobacillus_curvatus_ELA204023__testmultiplegenomes.RAST.CDS.38, Latilactobacillus_curvatus_ELA204023__testmultiplegenomes.RAST.CDS.1779, Latilactobacillus_curvatus_ELA204023__testmultiplegenomes.RAST.CDS.425

Subsystem: Arginine and proline metabolism